One subsystem of Lactobacillus plantarum strain PS128 (Tjmoutinho/Lactobacillus), a genome-scale metabolic model of Lactiplantibacillus plantarum: 3 reactions and 1 gene.
The model file names no subsystems; reactions are grouped by the subsystem or pathway that their identifiers have in BiGG, VMH, KEGG or MetaCyc, so a group may be only a fragment of its pathway.

reaction | equation | compartment | EC | gene rule | PMID
rxn07875 | H2O + NAD + Geranial <=> NADH + 2 H+ + Geranic acid | cytosol | 1.2.1.-, 1.2.1.86 | 1590_._148_._peg_._2615 | -
rxn07876 | H2O + NAD + (R)-(+)-Citronellal <=> NADH + 2 H+ + Citronellate | cytosol | 1.2.1.- | 1590_._148_._peg_._2615 | -
rxn07885 | H2O + NAD + (S)-(-)-Citronellal <=> NADH + 2 H+ + Citronellate | cytosol | 1.2.1.- | 1590_._148_._peg_._2615 | -

Subsystem: Geraniol degradation